Cardiolipin Biosynthesis CL(i-12:0/i-14:0/a-15:0/20:0) (SMP0390180)

Organism: Homo sapiens
Category: Metabolite Pathway / Metabolic

Summary
Cardiolipin (CL) is an important component of the inner mitochondrial membrane where it constitutes about 20% of the total lipid composition. It is essential for the optimal function of numerous enzymes that are involved in mitochondrial energy metabolism (Wikipedia). Cardiolipin biosynthesis occurs mainly in the mitochondria, but there also exists an alternative synthesis route for CDP-diacylglycerol that takes place in the endoplasmic reticulum. This second route may supplement this pathway. All membrane-localized enzymes are coloured dark green in the image. First, dihydroxyacetone phosphate (or glycerone phosphate) from glycolysis is used by the cytosolic enzyme glycerol-3-phosphate dehydrogenase [NAD(+)] to synthesize sn-glycerol 3-phosphate. Second, the mitochondrial outer membrane enzyme glycerol-3-phosphate acyltransferase esterifies an acyl-group to the sn-1 position of sn-glycerol 3-phosphate to form 1-acyl-sn-glycerol 3-phosphate (lysophosphatidic acid or LPA). Third, the enzyme 1-acyl-sn-glycerol-3-phosphate acyltransferase converts LPA into phosphatidic acid (PA or 1,2-diacyl-sn-glycerol 3-phosphate) by esterifying an acyl-group to the sn-2 position of the glycerol backbone. PA is then transferred to the inner mitochondrial membrane to continue cardiolipin synthesis. Fourth, magnesium-dependent phosphatidate cytidylyltransferase catalyzes the conversion of PA into CDP-diacylglycerol. Fifth, CDP-diacylglycerol--glycerol-3-phosphate 3-phosphatidyltransferase synthesizes phosphatidylglycerophosphate (PGP). Sixth, phosphatidylglycerophosphatase and protein-tyrosine phosphatase dephosphorylates PGP to form phosphatidylglycerol (PG). Last, cardiolipin synthase catalyzes the synthesis of cardiolipin by transferring a phosphatidyl group from a second CDP-diacylglycerol to PG. It requires a divalent metal cation cofactor.

Reactions among these elements
1. Dihydroxyacetone phosphate + NADH => Glycerol 3-phosphate + NAD; enzyme: Glycerol-3-phosphate dehydrogenase [NAD(+)], cytoplasmic (GPD1)
2. Isododecanoyl-CoA + Glycerol 3-phosphate => Coenzyme A + LysoPA(i-12:0/0:0); enzyme: Glycerol-3-phosphate acyltransferase (GPAM)
3. LysoPA(i-12:0/0:0) + Isotetradecanoyl-CoA => PA(i-12:0/i-14:0) + Coenzyme A; enzyme: 1-Acyl-sn-glycerol-3-phosphate acyltransferase epsilon (AGPAT5)
4. Cytidine triphosphate + PA(i-12:0/i-14:0) => Pyrophosphate + CDP-DG(i-12:0/i-14:0); enzyme: Phosphatidate cytidylyltransferase 2 (CDS2)
5. CDP-DG(i-12:0/i-14:0) + Glycerol 3-phosphate => PGP(i-12:0/i-14:0) + Cytidine monophosphate; enzyme: CDP-diacylglycerol--glycerol-3-phosphate 3-phosphatidyltransferase, mitochondrial (PGS1)

Proteins
Glycerol-3-phosphate dehydrogenase [NAD(+)], cytoplasmic (GPD1, P21695); 1-Acyl-sn-glycerol-3-phosphate acyltransferase epsilon (AGPAT5, Q9NUQ2); Phosphatidate cytidylyltransferase 2 (CDS2, O95674); CDP-diacylglycerol--glycerol-3-phosphate 3-phosphatidyltransferase, mitochondrial (PGS1, Q32NB8); Phosphatidylglycerophosphatase and protein-tyrosine phosphatase 1 (PTPMT1, Q8WUK0); Cardiolipin synthase (CRLS1, Q9UJA2); Glycerol-3-phosphate acyltransferase

Genes in the diagram
GPAM

Metabolites
CDP-DG(i-12:0/i-14:0); Coenzyme A; Cytidine monophosphate; Cytidine triphosphate; Dihydroxyacetone phosphate; Glycerol 3-phosphate; Hydrogen Ion; Isododecanoyl-CoA; Isotetradecanoyl-CoA; LysoPA(i-12:0/0:0); NAD; NADH; PA(i-12:0/i-14:0); PG(16:0/16:0); PGP(i-12:0/i-14:0); Phosphate; Pyrophosphate; Water

References
PMID 16678169, PMID 21173190, PMID 22409430, PMID 16460752, PMID 24549054, PMID 7772607, PMID 14702039, PMID 17974005